One subsystem of Nostoc-punctiforme (paromita98/RECONSTRUCTION-OF-GENOME-SCALE-METABOLIC-MODEL), a genome-scale metabolic model of Nostoc punctiforme: 96 reactions and 12 genes.

1. Butanoate:CoA ligase (AMP-forming), EC 6.2.1.3
   ATP + CoA + Butyrate => PPi + H+ + AMP + Butyryl-CoA  (cytosol)
   Genes: NC_010628_1_2510864_2509407
   KEGG R01176; MetaNetX MNXR106852

2. Palmitate:CoA ligase (AMP-forming), EC 6.2.1.3
   ATP + CoA + Palmitate => PPi + H+ + AMP + Palmitoyl-CoA  (cytosol)
   Genes: NC_010628_1_2510864_2509407
   KEGG R01280; MetaNetX MNXR99153

3. FACOAL140(ISO), EC 6.2.1.3
   ATP + CoA + fa1 => PPi + AMP + fa1coa  (cytosol)
   Genes: NC_010628_1_2510864_2509407

4. FACOAL150(anteiso), EC 6.2.1.3
   ATP + CoA + fa4 => PPi + AMP + fa4coa  (cytosol)
   Genes: NC_010628_1_2510864_2509407

5. FACOAL150(ISO), EC 6.2.1.3
   ATP + CoA + fa3 => PPi + AMP + fa3coa  (cytosol)
   Genes: NC_010628_1_2510864_2509407

6. FACOAL160(ISO), EC 6.2.1.3
   ATP + CoA + fa6 => PPi + AMP + fa6coa  (cytosol)
   Genes: NC_010628_1_2510864_2509407

7. FACOAL170(anteiso), EC 6.2.1.3
   ATP + CoA + fa12 => PPi + AMP + fa12coa  (cytosol)
   Genes: NC_010628_1_2510864_2509407

8. FACOAL170(ISO), EC 6.2.1.3
   ATP + CoA + fa11 => PPi + AMP + fa11coa  (cytosol)
   Genes: NC_010628_1_2510864_2509407

9. Dodecanoyl-[acyl-carrier protein]:malonyl-CoA C-acyltransferase(decarboxylating, oxoacyl- and enoyl-reducing), EC 2.3.1.86
   H+ + NADH + (2E)-Dodecenoyl-[acp] => NAD + Dodecanoyl-ACP  (cytosol)
   Genes: NC_010628_1_2510879_2509419 or NC_010628_1_6814523_6813759 or NC_010628_1_7824676_7826193
   KEGG R04724; MetaNetX MNXR109080

10. dodecanoyl-[acyl-carrier-protein]:malonyl-[acyl-carrier-protein] C-acyltransferase (decarboxylating), EC 2.3.1.179, 2.3.1.41
   H+ + Dodecanoyl-ACP + Malonyl-acyl-carrierprotein- => CO2 + 3-oxotetradecanoyl-acp + ACP  (cytosol)
   Genes: NC_010628_1_144426_145388 or NC_010628_1_2510879_2509419 or NC_010628_1_2513882_2512920 or NC_010628_1_2515293_2514070 or NC_010628_1_4586763_4587887 or NC_010628_1_5668070_5666844 or NC_010628_1_7824676_7826193
   KEGG R04726; MetaNetX MNXR109082

11. (3R)-3-Hydroxytetradecanoyl-[acyl-carrier-protein]:NADP+ oxidoreductase, EC 2.3.1.86
   NADP + HMA <=> H+ + NADPH + 3-oxotetradecanoyl-acp  (cytosol)
   Genes: NC_010628_1_2510879_2509419 or NC_010628_1_2895651_2896391 or NC_010628_1_7824676_7826193
   KEGG R04566; MetaNetX MNXR94944

12. Dodecanoyl-[acyl-carrier-protein] hydrolase, EC 3.1.2.21
   H2O + Dodecanoyl-ACP => H+ + ACP + ddca  (cytosol)
   Genes: NC_010628_1_1769438_1766838 or NC_010628_1_612403_610106
   KEGG R04014; MetaNetX MNXR108591

13. acyl-coenzyme A ligase, EC 6.2.1.3
   ATP + CoA + ddca => PPi + H+ + AMP + Lauroyl-CoA  (cytosol)
   Genes: NC_010628_1_2510864_2509407
   MetaNetX MNXR120051

14. (3R)-3-Hydroxybutanoyl-[acyl-carrier-protein] hydro-lyase, EC 4.2.1.59, 4.2.1.58, 4.2.1.60, 4.2.1.61
   (R)-3-Hydroxybutanoyl-[acyl-carrier protein] => H2O + But-2-enoyl-[acyl-carrier protein]  (cytosol)
   KEGG R04428; MetaNetX MNXR94886

15. Butyryl-[acyl-carrier protein]:malonyl-CoA C-acyltransferase(decarboxylating, oxoacyl- and enoyl-reducing), EC 2.3.1.86
   H+ + NADH + But-2-enoyl-[acyl-carrier protein] => NAD + Butyryl-ACP  (cytosol)
   Genes: NC_010628_1_2510879_2509419 or NC_010628_1_6814523_6813759 or NC_010628_1_7824676_7826193
   KEGG R04429; MetaNetX MNXR108883

16. butyryl-[acyl-carrier protein]:malonyl-[acyl-carrier-protein] C-acyltransferase (decarboxylating), EC 2.3.1.179, 2.3.1.41
   H+ + Butyryl-ACP + Malonyl-acyl-carrierprotein- => CO2 + 3-Oxohexanoyl-[acp] + ACP  (cytosol)
   Genes: NC_010628_1_144426_145388 or NC_010628_1_2510879_2509419 or NC_010628_1_2513882_2512920 or NC_010628_1_2515293_2514070 or NC_010628_1_4586763_4587887 or NC_010628_1_5668070_5666844 or NC_010628_1_7824676_7826193
   KEGG R04952; MetaNetX MNXR109245

17. (3R)-3-Hydroxyhexanoyl-[acyl-carrier-protein]:NADP+ oxidoreductase, EC 2.3.1.86
   NADP + D-3-Hydroxyhexanoyl-[acp] <=> H+ + NADPH + 3-Oxohexanoyl-[acp]  (cytosol)
   Genes: NC_010628_1_2510879_2509419 or NC_010628_1_2895651_2896391 or NC_010628_1_7824676_7826193
   KEGG R04953; MetaNetX MNXR94952

18. 3-hydroxyacyl-[acyl-carrier-protein] dehydratase (n-C4:0), EC 4.2.1.59, 4.2.1.58, 4.2.1.60, 4.2.1.61
   (R)-3-Hydroxyacyl-[acyl-carrier protein] <=> H2O + But-2-enoyl-[acyl-carrier protein]  (cytosol)

19. (3R)-3-Hydroxybutanoyl-[acyl-carrier-protein] hydro-lyase, EC 2.3.1.86
   D-3-Hydroxyhexanoyl-[acp] <=> H2O + (2E)-Hexenoyl-[acp]  (cytosol)
   Genes: NC_010628_1_2510879_2509419 or NC_010628_1_7824676_7826193
   KEGG R04954; MetaNetX MNXR94887

20. Hexanoyl-[acyl-carrier protein]:malonyl-CoA C-acyltransferase(decarboxylating, oxoacyl- and enoyl-reducing), EC 2.3.1.86
   H+ + NADH + (2E)-Hexenoyl-[acp] => NAD + Hexanoyl-ACP  (cytosol)
   Genes: NC_010628_1_2510879_2509419 or NC_010628_1_6814523_6813759 or NC_010628_1_7824676_7826193
   KEGG R04955; MetaNetX MNXR109246

21. hexanoyl-[acyl-carrier protein]:malonyl-[acyl-carrier-protein] C-acyltransferase (decarboxylating), EC 2.3.1.179, 2.3.1.41
   H+ + Hexanoyl-ACP + Malonyl-acyl-carrierprotein- => CO2 + 3-oxooctanoyl-acp + ACP  (cytosol)
   Genes: NC_010628_1_144426_145388 or NC_010628_1_2510879_2509419 or NC_010628_1_2513882_2512920 or NC_010628_1_2515293_2514070 or NC_010628_1_4586763_4587887 or NC_010628_1_5668070_5666844 or NC_010628_1_7824676_7826193
   KEGG R04957; MetaNetX MNXR109248

22. (3R)-3-Hydroxyoctanoyl-[acyl-carrier-protein]:NADP+ oxidoreductase, EC 2.3.1.86
   NADP + (R)-3-Hydroxyoctanoyl-[acyl-carrier protein] <=> H+ + NADPH + 3-oxooctanoyl-acp  (cytosol)
   Genes: NC_010628_1_2510879_2509419 or NC_010628_1_2895651_2896391 or NC_010628_1_7824676_7826193
   KEGG R04536; MetaNetX MNXR94953

23. (3R)-3-Hydroxypalmitoyl-[acyl-carrier-protein] hydro-lyase, EC 2.3.1.86
   R-3-hydroxypalmitoyl-acyl-carrierprotein- <=> H2O + (2E)-Hexadecenoyl-[acp]  (cytosol)
   Genes: NC_010628_1_2510879_2509419 or NC_010628_1_7824676_7826193
   KEGG R04544; MetaNetX MNXR94881

24. Hexadecanoyl-[acyl-carrier protein]:malonyl-CoA C-acyltransferase(decarboxylating, oxoacyl- and enoyl-reducing), EC 2.3.1.86
   H+ + NADH + (2E)-Hexadecenoyl-[acp] => NAD + hexadecanoyl-acp  (cytosol)
   Genes: NC_010628_1_2510879_2509419 or NC_010628_1_6814523_6813759 or NC_010628_1_7824676_7826193
   KEGG R04969; MetaNetX MNXR109258

25. trans hexadecenoyl-[acp] reductase, EC 1.3.1.9
   H+ + NADH + (2E)-Hexadecenoyl-[acp] => NAD + Palmitoyl-ACP  (cytosol)
   Genes: NC_010628_1_6814523_6813759

26. 3-oxoacyl-[acyl-carrier-protein] synthase (n-C18:0), EC 2.3.1.179, 2.3.1.41
   H+ + Malonyl-acyl-carrierprotein- + Palmitoyl-ACP => CO2 + ACP + 3-Oxooctadecanoyl-[acyl-carrier protein]  (cytosol)
   Genes: NC_010628_1_2515293_2514070 or NC_010628_1_4586763_4587887 or NC_010628_1_5668070_5666844

27. 3-oxoacyl-[acyl-carrier-protein] reductase (n-C18:0), EC 1.1.1.100
   H+ + NADPH + 3-Oxooctadecanoyl-[acyl-carrier protein] <=> NADP + R-3-Hydroxyoctadecanoyl-acyl-carrierprotein-  (cytosol)
   Genes: NC_010628_1_2895651_2896391

28. 3-hydroxyacyl-[acyl-carrier-protein] dehydratase (n-C18:0), EC 4.2.1.59, 4.2.1.58, 4.2.1.60, 4.2.1.61
   R-3-Hydroxyoctadecanoyl-acyl-carrierprotein- => H2O + trans-octadec-2-enoyl-[acyl-carrier protein]  (cytosol)
   KEGG R07764; MetaNetX MNXR94883

29. (3R)-3-Hydroxybutanoyl-[acyl-carrier-protein] hydro-lyase, EC 2.3.1.86
   (R)-3-Hydroxyoctanoyl-[acyl-carrier protein] => H2O + (2E)-Octenoyl-[acp]  (cytosol)
   Genes: NC_010628_1_2510879_2509419 or NC_010628_1_7824676_7826193
   KEGG R04537; MetaNetX MNXR94888

30. Octanoyl-[acyl-carrier protein]:malonyl-CoA C-acyltransferase(decarboxylating, oxoacyl- and enoyl-reducing), EC 2.3.1.86
   H+ + NADH + (2E)-Octenoyl-[acp] => NAD + Octanoyl-ACP  (cytosol)
   Genes: NC_010628_1_2510879_2509419 or NC_010628_1_6814523_6813759 or NC_010628_1_7824676_7826193
   KEGG R04958; MetaNetX MNXR109249

31. Octanoyl-[acyl-carrier protein]:malonyl-[acyl-carrier-protein] C-acyltransferase (decarboxylating), EC 2.3.1.179, 2.3.1.41
   H+ + Octanoyl-ACP + Malonyl-acyl-carrierprotein- => CO2 + 3-oxodecanoyl-acp + ACP  (cytosol)
   Genes: NC_010628_1_144426_145388 or NC_010628_1_2510879_2509419 or NC_010628_1_2513882_2512920 or NC_010628_1_2515293_2514070 or NC_010628_1_4586763_4587887 or NC_010628_1_5668070_5666844 or NC_010628_1_7824676_7826193
   KEGG R04960; MetaNetX MNXR109251

32. (3R)-3-Hydroxydecanoyl-[acyl-carrier-protein]:NADP+ oxidoreductase, EC 2.3.1.86
   H+ + NADPH + 3-oxodecanoyl-acp => NADP + (R)-3-Hydroxydecanoyl-[acyl-carrier protein]  (cytosol)
   Genes: NC_010628_1_2510879_2509419 or NC_010628_1_2895651_2896391 or NC_010628_1_7824676_7826193
   KEGG R04534; MetaNetX MNXR94941

33. (3R)-3-Hydroxybutanoyl-[acyl-carrier-protein] hydro-lyase, EC 2.3.1.86
   (R)-3-Hydroxydecanoyl-[acyl-carrier protein] <=> H2O + (2E)-Decenoyl-[acp]  (cytosol)
   Genes: NC_010628_1_2510879_2509419 or NC_010628_1_7824676_7826193
   KEGG R04535; MetaNetX MNXR94876

34. Decanoyl-[acyl-carrier protein]:malonyl-CoA C-acyltransferase(decarboxylating, oxoacyl- and enoyl-reducing), EC 2.3.1.86
   H+ + NADH + (2E)-Decenoyl-[acp] => NAD + Decanoyl-ACP  (cytosol)
   Genes: NC_010628_1_2510879_2509419 or NC_010628_1_6814523_6813759 or NC_010628_1_7824676_7826193
   KEGG R04961; MetaNetX MNXR109252

35. Decanoyl-[acyl-carrier protein]:malonyl-[acyl-carrier-protein] C-acyltransferase (decarboxylating), EC 2.3.1.179, 2.3.1.41
   H+ + Decanoyl-ACP + Malonyl-acyl-carrierprotein- => CO2 + 3-oxododecanoyl-acp + ACP  (cytosol)
   Genes: NC_010628_1_144426_145388 or NC_010628_1_2510879_2509419 or NC_010628_1_2513882_2512920 or NC_010628_1_2515293_2514070 or NC_010628_1_4586763_4587887 or NC_010628_1_5668070_5666844 or NC_010628_1_7824676_7826193
   KEGG R04963; MetaNetX MNXR109254

36. (3R)-3-Hydroxydodecanoyl-[acyl-carrier-protein]:NADP+ oxidoreductase, EC 2.3.1.86
   NADP + D-3-Hydroxydodecanoyl-[acp] <=> H+ + NADPH + 3-oxododecanoyl-acp  (cytosol)
   Genes: NC_010628_1_2510879_2509419 or NC_010628_1_2895651_2896391 or NC_010628_1_7824676_7826193
   KEGG R04964; MetaNetX MNXR94942

37. fatty-acyl-ACP hydrolase, EC 3.1.2.14
   H2O + Decanoyl-ACP => H+ + ACP + Decanoate  (cytosol)
   KEGG R08158; MetaNetX MNXR111735

38. fatty-acid--CoA ligase (decanoate), peroxisomal, EC 6.2.1.3
   ATP + CoA + Decanoate => PPi + H+ + AMP + Decanoyl-CoA  (cytosol)
   Genes: NC_010628_1_2510864_2509407
   MetaNetX MNXR118203

39. fatty-acyl-ACP hydrolase, EC 3.1.2.14
   H2O + Octanoyl-ACP => H+ + ACP + octanoate  (cytosol)
   KEGG R08157; MetaNetX MNXR111734

40. octanoyl-CoA ligase, EC 6.2.1.3
   ATP + CoA + octanoate => PPi + H+ + AMP + Octanoyl-CoA  (cytosol)
   Genes: NC_010628_1_2510864_2509407
   MetaNetX MNXR99205

41. (3R)-3-Hydroxypalmitoyl-[acyl-carrier-protein] hydro-lyase, EC 2.3.1.86
   HMA <=> H2O + (2E)-Tetradecenoyl-[acp]  (cytosol)
   Genes: NC_010628_1_2510879_2509419 or NC_010628_1_7824676_7826193
   KEGG R04568; MetaNetX MNXR94879

42. Tetradecanoyl-[acyl-carrier protein]:malonyl-CoA C-acyltransferase(decarboxylating, oxoacyl- and enoyl-reducing), EC 2.3.1.86
   H+ + NADH + (2E)-Tetradecenoyl-[acp] => NAD + Myristoyl-ACP  (cytosol)
   Genes: NC_010628_1_2510879_2509419 or NC_010628_1_6814523_6813759 or NC_010628_1_7824676_7826193
   KEGG R04966; MetaNetX MNXR109255

43. Tetradecanoyl-[acyl-carrier protein]:malonyl-[acyl-carrier-protein] C-acyltransferase (decarboxylating), EC 2.3.1.179, 2.3.1.41
   H+ + Myristoyl-ACP + Malonyl-acyl-carrierprotein- => CO2 + 3-oxohexadecanoyl-acp + ACP  (cytosol)
   Genes: NC_010628_1_144426_145388 or NC_010628_1_2510879_2509419 or NC_010628_1_2513882_2512920 or NC_010628_1_2515293_2514070 or NC_010628_1_4586763_4587887 or NC_010628_1_5668070_5666844 or NC_010628_1_7824676_7826193
   KEGG R04968; MetaNetX MNXR109257

44. (3R)-3-Hydroxypalmitoyl-[acyl-carrier-protein]:NADP+ oxidoreductase, EC 2.3.1.86
   NADP + R-3-hydroxypalmitoyl-acyl-carrierprotein- <=> H+ + NADPH + 3-oxohexadecanoyl-acp  (cytosol)
   Genes: NC_010628_1_2510879_2509419 or NC_010628_1_2895651_2896391 or NC_010628_1_7824676_7826193
   KEGG R04543; MetaNetX MNXR94946

45. fatty-acyl-ACP hydrolase, EC 3.1.2.14
   H2O + Myristoyl-ACP => H+ + ACP + Myristic acid  (cytosol)
   KEGG R08159; MetaNetX MNXR111736

46. acyl-coenzyme A ligase, EC 6.2.1.3
   ATP + CoA + Myristic acid => PPi + H+ + AMP + Myristoyl-CoA  (cytosol)
   Genes: NC_010628_1_2510864_2509407

47. (3R)-3-Hydroxybutanoyl-[acyl-carrier protein]:NADP+ oxidoreductase, EC 2.3.1.86
   NADP + (R)-3-Hydroxybutanoyl-[acyl-carrier protein] <=> H+ + NADPH + Acetoacetyl-ACP  (cytosol)
   Genes: NC_010628_1_2510879_2509419 or NC_010628_1_2895651_2896391 or NC_010628_1_7824676_7826193
   KEGG R04533; MetaNetX MNXR94951

48. acyl-[acyl-carrier-protein]:NAD+ oxidoreductase, EC 1.3.1.9
   H+ + NADH + trans-2,3-Dehydroacyl-[acyl-carrier protein] => NAD + Acyl-[acyl-carrier protein]  (cytosol)
   Genes: NC_010628_1_6814523_6813759
   KEGG R01403; MetaNetX MNXR106970

49. (3R)-3-Hydroxypalmitoyl-[acyl-carrier protein] hydro-lyase, EC 4.2.1.59, 4.2.1.58, 4.2.1.60, 4.2.1.61
   R-3-hydroxypalmitoyl-acyl-carrierprotein- <=> H2O + 2-Hexadecenoyl-[acyl-carrier protein]  (cytosol)

50. rxn07579, EC 1.3.1.9
   H+ + NADH + (2E)-Octadecenoyl-[acp] => NAD + Stearoyl-[acyl-carrier protein]  (cytosol)
   Genes: NC_010628_1_6814523_6813759
   KEGG R07765; MetaNetX MNXR111353

51. RXN-9548, EC 3.1.2.14
   H2O + Stearoyl-[acyl-carrier protein] => H+ + ACP + ocdca  (cytosol)

52. acyl-coenzyme A ligase, EC 6.2.1.3
   ATP + CoA + ocdca => PPi + H+ + AMP + strcoa  (cytosol)
   Genes: NC_010628_1_2510864_2509407
   MetaNetX MNXR99164

53. 3-oxoacyl-[acyl-carrier-protein] synthase (n-C12:1), EC 2.3.1.179, 2.3.1.41
   H+ + Malonyl-acyl-carrierprotein- + cis-dec-3-enoyl-[acyl-carrier protein] => CO2 + ACP + 3-oxo-cis-dodec-5-enoyl-[acyl-carrier protein]  (cytosol)
   Genes: NC_010628_1_2515293_2514070 or NC_010628_1_4586763_4587887 or NC_010628_1_5668070_5666844

54. 3-oxoacyl-[acyl-carrier-protein] reductase (n-C12:1), EC 1.1.1.100
   H+ + NADPH + 3-oxo-cis-dodec-5-enoyl-[acyl-carrier protein] <=> NADP + (R)-3-hydroxy-cis-dodec-5-enoyl-[acyl-carrier protein]  (cytosol)
   Genes: NC_010628_1_2895651_2896391

55. 3-hydroxyacyl-[acyl-carrier-protein] dehydratase (n-C12:1), EC 4.2.1.59, 4.2.1.58, 4.2.1.60, 4.2.1.61
   (R)-3-hydroxy-cis-dodec-5-enoyl-[acyl-carrier protein] => H2O + trans-3-cis-5-dodecenoyl-[acyl-carrier protein]  (cytosol)

56. enoyl-[acyl-carrier-protein] reductase (NADH) (n-C12:1), EC 1.3.1.9
   H+ + NADH + trans-3-cis-5-dodecenoyl-[acyl-carrier protein] <=> NAD + cis-dodec-5-enoyl-[acyl-carrier protein]  (cytosol)
   Genes: NC_010628_1_6814523_6813759

57. 3-oxoacyl-[acyl-carrier-protein] synthase (n-C14:1), EC 2.3.1.179, 2.3.1.41
   H+ + Malonyl-acyl-carrierprotein- + cis-dodec-5-enoyl-[acyl-carrier protein] => CO2 + ACP + 3-oxo-cis-myristol-7-eoyl-[acyl-carrier protein]  (cytosol)
   Genes: NC_010628_1_2515293_2514070 or NC_010628_1_4586763_4587887 or NC_010628_1_5668070_5666844

58. 3-oxoacyl-[acyl-carrier-protein] reductase (n-C14:1), EC 1.1.1.100
   H+ + NADPH + 3-oxo-cis-myristol-7-eoyl-[acyl-carrier protein] <=> NADP + (R)-3-hydroxy-cis-myristol-7-eoyl-[acyl-carrier protein]  (cytosol)
   Genes: NC_010628_1_2895651_2896391

59. 3-hydroxyacyl-[acyl-carrier-protein] dehydratase (n-C14:1), EC 4.2.1.59, 4.2.1.58, 4.2.1.60, 4.2.1.61
   (R)-3-hydroxy-cis-myristol-7-eoyl-[acyl-carrier protein] => H2O + trans-3-cis-7-myristoleoyl-[acyl-carrier protein]  (cytosol)

60. enoyl-[acyl-carrier-protein] reductase (NADH) (n-C14:1), EC 1.3.1.9
   H+ + NADH + trans-3-cis-7-myristoleoyl-[acyl-carrier protein] <=> NAD + Tetradecenoyl-ACP  (cytosol)
   Genes: NC_010628_1_6814523_6813759

61. 3-oxoacyl-[acyl-carrier-protein] synthase (n-C16:1), EC 2.3.1.179, 2.3.1.41
   H+ + Malonyl-acyl-carrierprotein- + Tetradecenoyl-ACP => CO2 + ACP + 3-oxo-cis-palm-9-eoyl-[acyl-carrier protein]  (cytosol)
   Genes: NC_010628_1_2515293_2514070 or NC_010628_1_4586763_4587887 or NC_010628_1_5668070_5666844

62. 3-oxoacyl-[acyl-carrier-protein] reductase (n-C16:1), EC 1.1.1.100
   H+ + NADPH + 3-oxo-cis-palm-9-eoyl-[acyl-carrier protein] <=> NADP + (R)-3-hydroxy-cis-palm-9-eoyl-[acyl-carrier protein]  (cytosol)
   Genes: NC_010628_1_2895651_2896391

63. 3-hydroxyacyl-[acyl-carrier-protein] dehydratase (n-C16:1), EC 4.2.1.59, 4.2.1.58, 4.2.1.60, 4.2.1.61
   (R)-3-hydroxy-cis-palm-9-eoyl-[acyl-carrier protein] => H2O + trans-3-cis-9-palmitoleoyl-[acyl-carrier protein]  (cytosol)

64. enoyl-[acyl-carrier-protein] reductase (NADH) (n-C16:1), EC 1.3.1.9
   H+ + NADH + trans-3-cis-9-palmitoleoyl-[acyl-carrier protein] <=> NAD + Hexadecenoyl-ACP  (cytosol)
   Genes: NC_010628_1_6814523_6813759

65. 3-oxoacyl-[acyl-carrier-protein] synthase (n-C18:1), EC 2.3.1.179, 2.3.1.41
   H+ + Malonyl-acyl-carrierprotein- + Hexadecenoyl-ACP => CO2 + ACP + 3-oxo-cis-vacc-11-enoyl-[acyl-carrier protein]  (cytosol)
   Genes: NC_010628_1_2515293_2514070 or NC_010628_1_4586763_4587887 or NC_010628_1_5668070_5666844

66. 3-oxoacyl-[acyl-carrier-protein] reductase (n-C18:1), EC 1.1.1.100
   H+ + NADPH + 3-oxo-cis-vacc-11-enoyl-[acyl-carrier protein] <=> NADP + (R)-3-hydroxy-cis-vacc-11-enoyl-[acyl-carrier protein]  (cytosol)
   Genes: NC_010628_1_2895651_2896391

67. 3-hydroxyacyl-[acyl-carrier-protein] dehydratase (n-C18:1), EC 4.2.1.59, 4.2.1.58, 4.2.1.60, 4.2.1.61
   (R)-3-hydroxy-cis-vacc-11-enoyl-[acyl-carrier protein] => H2O + trans-3-cis-11-vacceoyl-[acyl-carrier protein]  (cytosol)

68. enoyl-[acyl-carrier-protein] reductase (NADH) (n-C18:1), EC 1.3.1.9
   H+ + NADH + trans-3-cis-11-vacceoyl-[acyl-carrier protein] <=> NAD + Octadecenoyl-ACP  (cytosol)
   Genes: NC_010628_1_6814523_6813759

69. fatty-acid-CoA ligase (decanoate transport via vectoral Co-A coupling), EC 6.2.1.3
   ATP [cytosol] + CoA [cytosol] + H+ [extracellular space] + Decanoate [extracellular space] => PPi [cytosol] + 2 H+ [cytosol] + AMP [cytosol] + Decanoyl-CoA [cytosol]
   Genes: NC_010628_1_2510864_2509407

70. fatty-acid-CoA ligase (dodecanoate transport via vectoral Co-A coupling), EC 6.2.1.3
   ATP [cytosol] + CoA [cytosol] + H+ [extracellular space] + ddca [extracellular space] => PPi [cytosol] + 2 H+ [cytosol] + AMP [cytosol] + Lauroyl-CoA [cytosol]
   Genes: NC_010628_1_2510864_2509407

71. fatty-acid-CoA ligase (tetradecanoate transport via vectoral Co-A coupling), EC 6.2.1.3
   ATP [cytosol] + CoA [cytosol] + H+ [extracellular space] + Myristic acid [extracellular space] => PPi [cytosol] + 2 H+ [cytosol] + AMP [cytosol] + Myristoyl-CoA [cytosol]
   Genes: NC_010628_1_2510864_2509407

72. fatty-acid-CoA ligase (tetradecenoate transport via vectoral Co-A coupling), EC 6.2.1.3
   ATP [cytosol] + CoA [cytosol] + H+ [extracellular space] + tetradecenoate [extracellular space] => PPi [cytosol] + H+ [cytosol] + AMP [cytosol] + Tetradecenoyl-CoA [cytosol]
   Genes: NC_010628_1_2510864_2509407

73. fatty-acid-CoA ligase (hexadecanoate transport via vectoral Co-A coupling), EC 6.2.1.3
   ATP [cytosol] + CoA [cytosol] + H+ [extracellular space] + Palmitate [extracellular space] => PPi [cytosol] + 2 H+ [cytosol] + AMP [cytosol] + Palmitoyl-CoA [cytosol]
   Genes: NC_010628_1_2510864_2509407

74. fatty-acid-CoA ligase (hexadecenoate transport via vectoral Co-A coupling), EC 6.2.1.3
   ATP [cytosol] + CoA [cytosol] + H+ [extracellular space] + hexadecenoate [extracellular space] => PPi [cytosol] + H+ [cytosol] + AMP [cytosol] + Hexadecenoyl-CoA [cytosol]
   Genes: NC_010628_1_2510864_2509407

75. fatty-acid-CoA ligase (octadecanoate transport via vectoral Co-A coupling), EC 6.2.1.3
   ATP [cytosol] + CoA [cytosol] + H+ [extracellular space] + ocdca [extracellular space] => PPi [cytosol] + 2 H+ [cytosol] + AMP [cytosol] + strcoa [cytosol]
   Genes: NC_010628_1_2510864_2509407

76. fatty-acid-CoA ligase (octadecenoate transport via vectoral Co-A coupling), EC 6.2.1.3
   ATP [cytosol] + CoA [cytosol] + H+ [extracellular space] + octadecenoate [extracellular space] => PPi [cytosol] + H+ [cytosol] + AMP [cytosol] + Octadecenoyl-CoA [cytosol]
   Genes: NC_010628_1_2510864_2509407

77. fatty-acid-CoA ligase (hexanoate transport via vectoral Co-A coupling), EC 6.2.1.3
   ATP [cytosol] + CoA [cytosol] + H+ [extracellular space] + Hexanoate [extracellular space] => PPi [cytosol] + 2 H+ [cytosol] + AMP [cytosol] + Hexanoyl-CoA [cytosol]
   Genes: NC_010628_1_2510864_2509407

78. fatty-acid-CoA ligase (octanoate transport via vectoral Co-A coupling), EC 6.2.1.3
   ATP [cytosol] + CoA [cytosol] + H+ [extracellular space] + octanoate [extracellular space] => PPi [cytosol] + 2 H+ [cytosol] + AMP [cytosol] + Octanoyl-CoA [cytosol]
   Genes: NC_010628_1_2510864_2509407

79. fatty-acid--CoA ligase (octadecynoate), EC 6.2.1.3
   ATP + CoA + octadecynoate => PPi + AMP + Octadecynoyl-CoA  (cytosol)
   Genes: NC_010628_1_2510864_2509407

80. fatty-acyl-ACP hydrolase, EC 3.1.2.14
   H2O + Octadecanoyl-ACP => H+ + ACP + ocdca  (cytosol)

81. fatty-acid--CoA ligase (Iso-C16:1), EC 6.2.1.3
   ATP + CoA + Fatty acid (Iso-C16:1) <=> PPi + H+ + AMP + Iso-C16:1 CoA  (cytosol)
   Genes: NC_010628_1_2510864_2509407

82. fatty-acid--CoA ligase (anteiso-C17:1), EC 6.2.1.3
   ATP + CoA + Fatty acid (Anteiso-C17:1) <=> PPi + H+ + AMP + Anteiso-C17:1 CoA  (cytosol)
   Genes: NC_010628_1_2510864_2509407

83. fatty-acid--CoA ligase (Iso-C17:1), EC 6.2.1.3
   ATP + CoA + Fatty acid (Iso-C17:1) <=> PPi + H+ + AMP + Iso-C17:1 CoA  (cytosol)
   Genes: NC_010628_1_2510864_2509407

84. fatty-acid--CoA ligase (Iso-C14:0), EC 6.2.1.3
   ATP + CoA + fa1 => PPi + AMP + Iso-C14:0 CoA  (cytosol)
   Genes: NC_010628_1_2510864_2509407

85. fatty-acid--CoA ligase (anteiso-C15:0), EC 6.2.1.3
   ATP + CoA + fa4 => PPi + AMP + Anteiso-C15:0 CoA  (cytosol)
   Genes: NC_010628_1_2510864_2509407

86. fatty-acid--CoA ligase (Iso-C15:0), EC 6.2.1.3
   ATP + CoA + fa3 => PPi + AMP + Iso-C15:0 CoA  (cytosol)
   Genes: NC_010628_1_2510864_2509407

87. fatty-acid--CoA ligase (Iso-C16:0), EC 6.2.1.3
   ATP + CoA + fa6 => PPi + AMP + Iso-C16:0 CoA  (cytosol)
   Genes: NC_010628_1_2510864_2509407

88. fatty-acid--CoA ligase (Iso-C17:0), EC 6.2.1.3
   ATP + CoA + fa11 => PPi + AMP + Iso-C17:0 CoA  (cytosol)
   Genes: NC_010628_1_2510864_2509407

89. acyl coa transferase (c18:1(c9)), EC 6.2.1.3
   ATP + CoA + Oleate => PPi + H+ + AMP + cis-octadec-9-enoyl-coa  (cytosol)
   Genes: NC_010628_1_2510864_2509407
   MetaNetX MNXR122919

90. b-ketoacyl synthetase (Iso-C14:0), EC 2.3.1.179, 2.3.1.41
   12 H+ + 8 NADPH + 4 Malonyl-acyl-carrierprotein- + Iso-C6:0 ACP => 4 H2O + 4 CO2 + 8 NADP + 4 ACP + Iso-C14:0 ACP  (cytosol)
   Genes: NC_010628_1_2515293_2514070 or NC_010628_1_4586763_4587887 or NC_010628_1_5668070_5666844

91. b-ketoacyl synthetase (Iso-C15:0), EC 2.3.1.179, 2.3.1.41
   12 H+ + 8 NADPH + 4 Malonyl-acyl-carrierprotein- + Iso-C7:0 ACP => 4 H2O + 4 CO2 + 8 NADP + 4 ACP + iso-C15:0 ACP  (cytosol)
   Genes: NC_010628_1_2515293_2514070 or NC_010628_1_4586763_4587887 or NC_010628_1_5668070_5666844

92. b-ketoacyl synthetase (C15:0), EC 2.3.1.179, 2.3.1.41
   15 H+ + 10 NADPH + 5 Malonyl-acyl-carrierprotein- + Fatty Acid (n-C5:0 ACP) => 5 H2O + 5 CO2 + 10 NADP + 5 ACP + pentadecanoyl-ACP (n-C15:0ACP)  (cytosol)
   Genes: NC_010628_1_2515293_2514070 or NC_010628_1_4586763_4587887 or NC_010628_1_5668070_5666844

93. b-ketoacyl synthetase (Iso-C16:0), EC 2.3.1.179, 2.3.1.41
   15 H+ + 10 NADPH + 5 Malonyl-acyl-carrierprotein- + Iso-C6:0 ACP => 5 H2O + 5 CO2 + 10 NADP + 5 ACP + Iso-C16:0 ACP  (cytosol)
   Genes: NC_010628_1_2515293_2514070 or NC_010628_1_4586763_4587887 or NC_010628_1_5668070_5666844

94. b-ketoacyl synthetase (C17:0), EC 2.3.1.179, 2.3.1.41
   18 H+ + 12 NADPH + 6 Malonyl-acyl-carrierprotein- + Fatty Acid (n-C5:0 ACP) => 6 H2O + 6 CO2 + 12 NADP + 6 ACP + heptadecanoyl-ACP (n-C17:0ACP)  (cytosol)
   Genes: NC_010628_1_2515293_2514070 or NC_010628_1_4586763_4587887 or NC_010628_1_5668070_5666844

95. MALONYL-ACPDECARBOX-RXN, EC 2.3.1.179, 2.3.1.41
   H+ + Malonyl-acyl-carrierprotein- => CO2 + Acetyl-ACP  (cytosol)
   Genes: NC_010628_1_2515293_2514070 or NC_010628_1_4586763_4587887 or NC_010628_1_5668070_5666844

96. Acyl-[acyl-carrier-protein]:malonyl-[acyl-carrier-protein] C-acyltransferase (decarboxylating), EC 2.3.1.179, 2.3.1.41
   H+ + Malonyl-acyl-carrierprotein- + Acetyl-ACP => CO2 + Acetoacetyl-ACP + ACP  (cytosol)
   Genes: NC_010628_1_144426_145388 or NC_010628_1_2510879_2509419 or NC_010628_1_2513882_2512920 or NC_010628_1_2515293_2514070 or NC_010628_1_4586763_4587887 or NC_010628_1_5668070_5666844 or NC_010628_1_7824676_7826193
   KEGG R04355; MetaNetX MNXR100912

Subsystem: stearate biosynthesis II (bacteria and plants)